Purine metabolism in Ligilactobacillus salivarius
Subsystem of Lactobacillus salivarius strain AH43348 (Tjmoutinho/Lactobacillus), a genome-scale metabolic model of Ligilactobacillus salivarius. It holds 44 reactions and 34 genes.
The model file names no subsystems; reactions are grouped by the subsystem or pathway that their identifiers have in BiGG, VMH, KEGG or MetaCyc, so a group may be only a fragment of its pathway.

1. ATP phosphohydrolase (protein-secreting) (rxn00062_c), EC 3.6.1.15, 3.6.1.3, 3.6.1.5
   H2O + ATP -> ADP + Phosphate + H+  (cytosol)
   Genes: 1624__SBML_DOTDSBML_DOT__peg_._1195 or 1624__SBML_DOTDSBML_DOT__peg_._1727

2. guanosine-3',5'-bis(diphosphate) 3'-diphosphohydrolase (rxn00242_c), EC 3.1.7.2
   H2O + Guanosine 3',5'-bis(diphosphate) -> PPi + GDP  (cytosol)
   Genes: 1624__SBML_DOTDSBML_DOT__peg_._499

3. ATP:AMP phosphotransferase (rxn00097_c), EC 2.7.4.3
   ATP + AMP + H+ <-> 2 ADP  (cytosol)
   Genes: 1624__SBML_DOTDSBML_DOT__peg_._1239

4. 2'-Deoxyguanosine 5'-triphosphate:oxydized-thioredoxin 2'-oxidoreductase (rxn05234_c), EC 1.17.4.2
   GTP + trdrd -> H2O + dGTP + trdox  (cytosol)
   Genes: 1624__SBML_DOTDSBML_DOT__peg_._1014

5. ATP:dGDP phosphotransferase (rxn01353_c), EC 2.7.4.6
   ATP + dGDP <-> ADP + dGTP  (cytosol)
   Genes: 1624__SBML_DOTDSBML_DOT__peg_._2005

6. ATP:deoxyguanosine 5'-phosphotransferase (rxn01444_c), EC 2.7.1.113
   ATP + Deoxyguanosine <-> ADP + H+ + dGMP  (cytosol)
   Genes: ((1624__SBML_DOTDSBML_DOT__peg_._1501 or 1624__SBML_DOTDSBML_DOT__peg_._170) and (1624__SBML_DOTDSBML_DOT__peg_._1501 or 1624__SBML_DOTDSBML_DOT__peg_._170)) or (1624__SBML_DOTDSBML_DOT__peg_._1501 or 1624__SBML_DOTDSBML_DOT__peg_._170)

7. ATP:(d)GMP phosphotransferase (rxn01509_c), EC 2.7.4.12, 2.7.4.8
   ATP + H+ + dGMP <-> ADP + dGDP  (cytosol)
   Genes: 1624__SBML_DOTDSBML_DOT__peg_._266 or 1624__SBML_DOTDSBML_DOT__peg_._266

8. Adenosine ribohydrolase (rxn00927_c), EC 3.2.2.1, 3.2.2.7, 3.2.2.8
   H2O + Adenosine <-> D-Ribose + Adenine  (cytosol)
   Genes: 1624__SBML_DOTDSBML_DOT__peg_._495

9. Xanthosine ribohydrolase (rxn01545_c), EC 3.2.2.1, 3.2.2.8
   H2O + Xanthosine <-> D-Ribose + XAN  (cytosol)
   Genes: 1624__SBML_DOTDSBML_DOT__peg_._495

10. Inosine ribohydrolase (rxn01299_c), EC 3.2.2.1, 3.2.2.2, 3.2.2.8
   H2O + Inosine <-> D-Ribose + HYXN  (cytosol)
   Genes: 1624__SBML_DOTDSBML_DOT__peg_._495

11. Guanosine ribohydrolase (rxn01226_c), EC 3.2.2.1, 3.2.2.8
   H2O + Guanosine <-> D-Ribose + Guanine  (cytosol)
   Genes: 1624__SBML_DOTDSBML_DOT__peg_._495

12. GMP:diphosphate 5-phospho-alpha-D-ribosyltransferase (rxn00915_c), EC 2.4.2.22, 2.4.2.7, 2.4.2.8
   PRPP + Guanine -> PPi + H+ + GMP  (cytosol)
   Genes: 1624__SBML_DOTDSBML_DOT__peg_._1170

13. inosine-5'-phosphate:NADP+ oxidoreductase (aminating) (rxn00837_c), EC 1.6.6.8, 1.7.1.7
   NADPH + 2 H+ + GMP -> NADP + NH3 + IMP  (cytosol)
   Genes: 1624__SBML_DOTDSBML_DOT__peg_._819

14. IMP:L-aspartate ligase (GDP-forming) (rxn00838_c), EC 6.3.4.4
   GTP + L-Aspartate + IMP -> Phosphate + GDP + 2 H+ + Adenylosuccinate  (cytosol)
   Genes: 1624__SBML_DOTDSBML_DOT__peg_._1591

15. N6-(1,2-dicarboxyethyl)AMP AMP-lyase (fumarate-forming) (rxn00800_c), EC 4.3.2.2
   Adenylosuccinate <-> AMP + Fumarate  (cytosol)
   Genes: 1624__SBML_DOTDSBML_DOT__peg_._173 or 1624__SBML_DOTDSBML_DOT__peg_._173

16. 1-(5'-Phosphoribosyl)-5-amino-4-(N-succinocarboxamide)-imidazole AMP-lyase (rxn03136_c), EC 4.3.2.2
   SAICAR <-> H+ + Fumarate + AICAR  (cytosol)
   Genes: 1624__SBML_DOTDSBML_DOT__peg_._173 or 1624__SBML_DOTDSBML_DOT__peg_._173

17. 10-Formyltetrahydrofolate:5'-phosphoribosyl-5-amino-4-imidazolecarboxamide formyltransferase (rxn03137_c), EC 2.1.2.3
   10-Formyltetrahydrofolate + AICAR <-> Tetrahydrofolate + FAICAR  (cytosol)
   Genes: 1624__SBML_DOTDSBML_DOT__peg_._327 and 1624__SBML_DOTDSBML_DOT__peg_._327

18. 10-Formyltetrahydrofolate:5'-phosphoribosylglycinamide formyltransferase (rxn03004_c), EC 2.1.2.2
   10-Formyltetrahydrofolate + GAR <-> H+ + Tetrahydrofolate + N-Formyl-GAR  (cytosol)
   Genes: 1624__SBML_DOTDSBML_DOT__peg_._326 or 1624__SBML_DOTDSBML_DOT__peg_._326

19. 5'-Phosphoribosylformylglycinamide:L-glutamine amido-ligase (ADP-forming) (rxn03084_c), EC 6.3.5.3
   H2O + ATP + L-Glutamine + N-Formyl-GAR -> ADP + Phosphate + L-Glutamate + H+ + 5'-Phosphoribosylformylglycinamidine  (cytosol)
   Genes: 1624__SBML_DOTDSBML_DOT__peg_._321 and 1624__SBML_DOTDSBML_DOT__peg_._322 and 1624__SBML_DOTDSBML_DOT__peg_._323

20. 2-(Formamido)-N1-(5-phosphoribosyl)acetamidine cyclo-ligase (ADP-forming) (rxn02937_c), EC 6.3.3.1
   ATP + 5'-Phosphoribosylformylglycinamidine <-> ADP + Phosphate + H+ + AIR  (cytosol)
   Genes: 1624__SBML_DOTDSBML_DOT__peg_._325 or 1624__SBML_DOTDSBML_DOT__peg_._325

21. IMP 1,2-hydrolase (decyclizing) (rxn00832_c), EC 2.1.2.3, 3.5.4.10
   H2O + IMP <-> FAICAR  (cytosol)
   Genes: 1624__SBML_DOTDSBML_DOT__peg_._327 and 1624__SBML_DOTDSBML_DOT__peg_._327

22. IMP:NAD+ oxidoreductase (rxn00834_c), EC 1.1.1.205
   H2O + NAD + IMP <-> NADH + H+ + XMP  (cytosol)
   Genes: 1624__SBML_DOTDSBML_DOT__peg_._1277

23. Xanthosine-5'-phosphate:ammonia ligase (AMP-forming) (rxn00916_c), EC 6.3.4.1, 6.3.5.2
   ATP + NH3 + XMP -> PPi + AMP + 3 H+ + GMP  (cytosol)

24. ATP:GMP phosphotransferase (rxn00239_c), EC 2.7.4.8
   ATP + H+ + GMP <-> ADP + GDP  (cytosol)
   Genes: 1624__SBML_DOTDSBML_DOT__peg_._266 or 1624__SBML_DOTDSBML_DOT__peg_._266

25. IMP:diphosphate phospho-D-ribosyltransferase (rxn00836_c), EC 2.4.2.8
   PRPP + HYXN -> PPi + H+ + IMP  (cytosol)
   Genes: 1624__SBML_DOTDSBML_DOT__peg_._1170

26. XMP:pyrophosphate phosphoribosyltransferase (rxn01544_c), EC 2.4.2.22, 2.4.2.8
   PRPP + XAN -> PPi + H+ + XMP  (cytosol)
   Genes: 1624__SBML_DOTDSBML_DOT__peg_._1170 or 1624__SBML_DOTDSBML_DOT__peg_._991

27. Adenine aminohydrolase (rxn00926_c), EC 3.5.4.2
   H2O + H+ + Adenine -> NH3 + HYXN  (cytosol)
   Genes: 1624__SBML_DOTDSBML_DOT__peg_._607

28. AMP:diphosphate phospho-D-ribosyltransferase (rxn00139_c), EC 2.4.2.7, 2.4.2.8
   PRPP + Adenine -> PPi + AMP + H+  (cytosol)
   Genes: 1624__SBML_DOTDSBML_DOT__peg_._768

29. 5-phosphoribosylamine:diphosphate phospho-alpha-D-ribosyltransferase (glutamate-amidating) (rxn00790_c), EC 2.4.2.14
   H2O + L-Glutamine + PRPP -> PPi + L-Glutamate + H+ + 5-Phosphoribosylamine  (cytosol)
   Genes: 1624__SBML_DOTDSBML_DOT__peg_._324

30. 5-Phospho-D-ribosylamine:glycine ligase (ADP-forming) (rxn02895_c), EC 6.3.4.13
   ATP + Glycine + 5-Phosphoribosylamine -> ADP + Phosphate + H+ + GAR  (cytosol)
   Genes: 1624__SBML_DOTDSBML_DOT__peg_._328

31. ATP:GDP phosphotransferase (rxn00237_c), EC 2.7.4.6
   ATP + GDP <-> ADP + GTP  (cytosol)
   Genes: 1624__SBML_DOTDSBML_DOT__peg_._2005

32. 1-(5-Phosphoribosyl)-5-amino-4-carboxyimidazole:L-aspartate ligase (ADP-forming) (rxn03147_c), EC 6.3.2.6
   ATP + L-Aspartate + 5'-Phosphoribosyl-4-carboxy-5-aminoimidazole -> ADP + Phosphate + H+ + SAICAR  (cytosol)
   Genes: 1624__SBML_DOTDSBML_DOT__peg_._320 or 1624__SBML_DOTDSBML_DOT__peg_._325

33. ATP:IDP phosphotransferase (rxn00515_c), EC 2.7.4.6
   ATP + IDP <-> ADP + ITP  (cytosol)
   Genes: 1624__SBML_DOTDSBML_DOT__peg_._2005

34. ADPribose ribophosphohydrolase (rxn00775_c), EC 3.6.1.-, 3.6.1.13, 3.6.1.21
   H2O + ADPribose -> AMP + 2 H+ + ribose-5-phosphate  (cytosol)
   Genes: 1624__SBML_DOTDSBML_DOT__peg_._536

35. ATP:deoxyadenosine 5'-phosphotransferase (rxn01508_c), EC 2.7.1.76
   ATP + Deoxyadenosine <-> ADP + H+ + dAMP  (cytosol)
   Genes: (1624__SBML_DOTDSBML_DOT__peg_._1501 or 1624__SBML_DOTDSBML_DOT__peg_._170) and (1624__SBML_DOTDSBML_DOT__peg_._1501 or 1624__SBML_DOTDSBML_DOT__peg_._170)

36. ATP:dAMP phosphotransferase (rxn01127_c), EC 2.7.4.11, 2.7.4.3
   ATP + H+ + dAMP <-> ADP + dADP  (cytosol)
   Genes: 1624__SBML_DOTDSBML_DOT__peg_._1239

37. ATP:dADP phosphotransferase (rxn00839_c), EC 2.7.4.6
   ATP + dADP <-> ADP + dATP  (cytosol)
   Genes: 1624__SBML_DOTDSBML_DOT__peg_._2005

38. 2'-Deoxyadenosine 5'-diphosphate:oxidized-thioredoxin 2'-oxidoreductase (rxn05231_c), EC 1.17.4.1
   ADP + trdrd -> H2O + dADP + trdox  (cytosol)
   Genes: 1624__SBML_DOTDSBML_DOT__peg_._912 and 1624__SBML_DOTDSBML_DOT__peg_._913 and 1624__SBML_DOTDSBML_DOT__peg_._914

39. ATP:GTP 3'-diphosphotransferase (rxn00303_c), EC 2.7.6.5
   ATP + GTP <-> AMP + 2 H+ + Guanosine 5'-triphosphate,3'-diphosphate  (cytosol)
   Genes: 1624__SBML_DOTDSBML_DOT__peg_._499 or 1624__SBML_DOTDSBML_DOT__peg_._987

40. ATP:adenosine 5'-phosphotransferase (rxn00134_c), EC 2.7.1.20, 2.7.1.74
   ATP + Adenosine <-> ADP + AMP + H+  (cytosol)
   Genes: 1624__SBML_DOTDSBML_DOT__peg_._145

41. 2'-Deoxyguanosine 5'-diphosphate:oxidized-thioredoxin 2'-oxidoreductase (rxn05233_c), EC 1.17.4.1
   GDP + trdrd -> H2O + dGDP + trdox  (cytosol)
   Genes: 1624__SBML_DOTDSBML_DOT__peg_._912 and 1624__SBML_DOTDSBML_DOT__peg_._913 and 1624__SBML_DOTDSBML_DOT__peg_._914

42. 5-Hydroxyisourate amidohydrolase (rxn04453_c), EC 3.5.2.17
   H2O + 5-Hydroxyisourate -> H+ + 5-Hydroxy-2-oxo-4-ureido-2,5-dihydro-1H-imidazole-5-carboxylate  (cytosol)
   Genes: 1624__SBML_DOTDSBML_DOT__peg_._1405

43. rxn04457 (rxn04457_c)
   5-Hydroxy-2-oxo-4-ureido-2,5-dihydro-1H-imidazole-5-carboxylate -> CO2 + (R)-Allantoin  (cytosol)

44. 2'-Deoxyadenosine 5'-triphosphate:oxydized-thioredoxin 2'-oxidoreductase (rxn05232_c), EC 1.17.4.2
   ATP + trdrd -> H2O + dATP + trdox  (cytosol)
   Genes: 1624__SBML_DOTDSBML_DOT__peg_._1014